One subsystem of AGORA2 Salmonella enterica subsp enterica serovar Gallinarum str 287 91, a genome-scale metabolic model of Salmonella enterica subsp enterica serovar Gallinarum str 287 91, version 2.01: 131 reactions and 11 genes.

1. 2-methylpropionyl-ACPmalonyl-[acyl-carrier-protein] C-acyltransferase (decarboxylating), EC 2.3.1.41
   2-methylpropionyl-ACP,isobutyryl-ACP + H+ + Malonyl-[acyl-carrier protein] → 4-methyl-3-oxo-pentanoyl-ACP + acyl carrier protein + CO2  (cytosol)
   Genes: SG_RS09740 and SG_RS09760

2. 4-methyl-3-oxo-pentanoyl-ACPNADP+ oxidoreductase, EC 1.1.1.100
   4-methyl-3-oxo-pentanoyl-ACP + H+ + NADPH ⇌ 4-methyl-3-hydroxy-pentanoyl-ACP + NADP+  (cytosol)
   Genes: SG_RS09750

3. 3-methylbutanoyl-ACPmalonyl-[acyl-carrier-protein] C-acyltransferase (decarboxylating), EC 2.3.1.41
   3-methylbutanoyl-ACP,isovaleryl-ACP + H+ + Malonyl-[acyl-carrier protein] → 5-methyl-3-oxo-hexanoyl-ACP + acyl carrier protein + CO2  (cytosol)
   Genes: SG_RS09760 and SG_RS09740

4. 5-methyl-3-oxo-hexanoyl-ACPNADP+ oxidoreductase, EC 1.1.1.100
   5-methyl-3-oxo-hexanoyl-ACP + H+ + NADPH ⇌ 5-methyl-3-hydroxy-hexanoyl-ACP + NADP+  (cytosol)
   Genes: SG_RS09750

5. 5-methyl-3-hydroxy-hexanoyl-ACP hydro-lyase, EC 4.2.1.59
   5-methyl-3-hydroxy-hexanoyl-ACP → 5-methyl-trans-hex-2-enoyl-ACP + H2O  (cytosol)

6. 5-methyl-trans-hex-2-enoyl-ACPNAD+ oxidoreductase (A-specific), EC 1.3.1.9
   5-methyl-trans-hex-2-enoyl-ACP + H+ + NADH → 5-methyl-hexanoyl-ACP + NAD+  (cytosol)
   Genes: SG_RS07180

7. 5-methyl-hexanoyl-ACPmalonyl-[acyl-carrier-protein] C-acyltransferase (decarboxylating), EC 2.3.1.41
   5-methyl-hexanoyl-ACP + H+ + Malonyl-[acyl-carrier protein] → 7-methyl-3-oxo-octanoyl-ACP + acyl carrier protein + CO2  (cytosol)
   Genes: SG_RS09740 and SG_RS09760

8. 7-methyl-3-oxo-octanoyl-ACPNADP+ oxidoreductase, EC 1.1.1.100
   7-methyl-3-oxo-octanoyl-ACP + H+ + NADPH ⇌ 7-methyl-3-hydroxy-octanoyl-ACP + NADP+  (cytosol)
   Genes: SG_RS09750

9. 7-methyl-3-hydroxy-octanoyl-ACP hydro-lyase, EC 4.2.1.59
   7-methyl-3-hydroxy-octanoyl-ACP → 7-methyl-trans-oct-2-enoyl-ACP + H2O  (cytosol)

10. 7-methyl-trans-oct-2-enoyl-ACPNAD+ oxidoreductase (A-specific), EC 1.3.1.9
   7-methyl-trans-oct-2-enoyl-ACP + H+ + NADH → 7-methyl-octanoyl-ACP + NAD+  (cytosol)
   Genes: SG_RS07180

11. 7-methyl-octanoyl-ACPmalonyl-[acyl-carrier-protein] C-acyltransferase (decarboxylating), EC 2.3.1.41
   7-methyl-octanoyl-ACP + H+ + Malonyl-[acyl-carrier protein] → 9-methyl-3-oxo-decanoyl-ACP + acyl carrier protein + CO2  (cytosol)
   Genes: SG_RS09760 and SG_RS09740

12. 9-methyl-3-oxo-decanoyl-ACPNADP+ oxidoreductase, EC 1.1.1.100
   9-methyl-3-oxo-decanoyl-ACP + H+ + NADPH ⇌ 9-methyl-3-hydroxy-decanoyl-ACP + NADP+  (cytosol)
   Genes: SG_RS09750

13. 9-methyl-3-hydroxy-decanoyl-ACP hydro-lyase, EC 4.2.1.59
   9-methyl-3-hydroxy-decanoyl-ACP → 9-methyl-trans-dec-2-enoyl-ACP + H2O  (cytosol)

14. 9-methyl-trans-dec-2-enoyl-ACPNAD+ oxidoreductase (A-specific), EC 1.3.1.9
   9-methyl-trans-dec-2-enoyl-ACP + H+ + NADH → 9-methyl-decanoyl-ACP + NAD+  (cytosol)
   Genes: SG_RS07180

15. 9-methyl-decanoyl-ACPmalonyl-[acyl-carrier-protein] C-acyltransferase (decarboxylating), EC 2.3.1.41
   9-methyl-decanoyl-ACP + H+ + Malonyl-[acyl-carrier protein] → 11-methyl-3-oxo-dodecanoyl-ACP + acyl carrier protein + CO2  (cytosol)
   Genes: SG_RS09740 and SG_RS09760

16. 11-methyl-3-oxo-dodecanoyl-ACPNADP+ oxidoreductase, EC 1.1.1.100
   11-methyl-3-oxo-dodecanoyl-ACP + H+ + NADPH ⇌ 11-methyl-3-hydroxy-dodecanoyl-ACP + NADP+  (cytosol)
   Genes: SG_RS09750

17. 11-methyl-3-hydroxy-dodecanoyl-ACP hydro-lyase, EC 4.2.1.59
   11-methyl-3-hydroxy-dodecanoyl-ACP → 11-methyl-trans-dodec-2-enoyl-ACP + H2O  (cytosol)

18. 11-methyl-trans-dodec-2-enoyl-ACPNAD+ oxidoreductase (A-specific), EC 1.3.1.9
   11-methyl-trans-dodec-2-enoyl-ACP + H+ + NADH → 11-methyl-dodecanoyl-ACP + NAD+  (cytosol)
   Genes: SG_RS07180

19. 11-methyl-dodecanoyl-ACPmalonyl-[acyl-carrier-protein] C-acyltransferase (decarboxylating), EC 2.3.1.41
   11-methyl-dodecanoyl-ACP + H+ + Malonyl-[acyl-carrier protein] → 13-methyl-3-oxo-tetra-decanoyl-ACP + acyl carrier protein + CO2  (cytosol)
   Genes: SG_RS09760 and SG_RS09740

20. 13-methyl-3-oxo-tetra-decanoyl-ACPNADP+ oxidoreductase, EC 1.1.1.100
   13-methyl-3-oxo-tetra-decanoyl-ACP + H+ + NADPH ⇌ 13-methyl-3-hydroxy-tetra-decanoyl-ACP + NADP+  (cytosol)
   Genes: SG_RS09750

21. 13-methyl-3-hydroxy-tetra-decanoyl-ACP hydro-lyase, EC 4.2.1.59
   13-methyl-3-hydroxy-tetra-decanoyl-ACP → 13-methyl-trans-tetra-dec-2-enoyl-ACP + H2O  (cytosol)

22. 13-methyl-trans-tetra-dec-2-enoyl-ACPNAD+ oxidoreductase (A-specific), EC 1.3.1.9
   13-methyl-trans-tetra-dec-2-enoyl-ACP + H+ + NADH → 13-methyl-tetra-decanoyl-ACP + NAD+  (cytosol)
   Genes: SG_RS07180

23. 13-methyl-tetra-decanoyl-ACPmalonyl-[acyl-carrier-protein] C-acyltransferase (decarboxylating), EC 2.3.1.41
   13-methyl-tetra-decanoyl-ACP + H+ + Malonyl-[acyl-carrier protein] → 15-methyl-3-oxo-hexa-decanoyl-ACP + acyl carrier protein + CO2  (cytosol)
   Genes: SG_RS09740 and SG_RS09760

24. 15-methyl-3-oxo-hexa-decanoyl-ACPNADP+ oxidoreductase, EC 1.1.1.100
   15-methyl-3-oxo-hexa-decanoyl-ACP + H+ + NADPH ⇌ 15-methyl-3-hydroxy-hexa-decanoyl-ACP + NADP+  (cytosol)
   Genes: SG_RS09750

25. 15-methyl-3-hydroxy-hexa-decanoyl-ACP hydro-lyase, EC 4.2.1.59
   15-methyl-3-hydroxy-hexa-decanoyl-ACP → 15-methyl-trans-hexa-dec-2-enoyl-ACP + H2O  (cytosol)

26. 15-methyl-trans-hexa-dec-2-enoyl-ACPNAD+ oxidoreductase (A-specific), EC 1.3.1.9
   15-methyl-trans-hexa-dec-2-enoyl-ACP + H+ + NADH → 15-methyl-hexa-decanoyl-ACP + NAD+  (cytosol)
   Genes: SG_RS07180

27. 4-methyl-3-oxo-hexanoyl-ACPmalonyl-[acyl-carrier-protein] C-acyltransferase (decarboxylating), EC 2.3.1.41
   2-methylbutanoyl-ACP,2-methylbutyryl-ACP + H+ + Malonyl-[acyl-carrier protein] → 4-methyl-3-oxo-hexanoyl-ACP + acyl carrier protein + CO2  (cytosol)
   Genes: SG_RS09740 and SG_RS09760

28. 4-methyl-3-oxo-hexanoyl-ACPNADP+ oxidoreductase, EC 1.1.1.100
   4-methyl-3-oxo-hexanoyl-ACP + H+ + NADPH ⇌ 4-methyl-3-hydroxy-hexanoyl-ACP + NADP+  (cytosol)
   Genes: SG_RS09750

29. 4-methyl-3-hydroxy-hexanoyl-ACP hydro-lyase, EC 4.2.1.59
   4-methyl-3-hydroxy-hexanoyl-ACP → 4-methyl-trans-hex-2-enoyl-ACP + H2O  (cytosol)

30. 4-methyl-trans-hex-2-enoyl-ACPNAD+ oxidoreductase (A-specific), EC 1.3.1.9
   4-methyl-trans-hex-2-enoyl-ACP + H+ + NADH → 4-methyl-hexanoyl-ACP + NAD+  (cytosol)
   Genes: SG_RS07180

31. 4-methyl-hexanoyl-ACPmalonyl-[acyl-carrier-protein] C-acyltransferase (decarboxylating), EC 2.3.1.41
   4-methyl-hexanoyl-ACP + H+ + Malonyl-[acyl-carrier protein] → 6-methyl-3-oxo-octanoyl-ACP + acyl carrier protein + CO2  (cytosol)
   Genes: SG_RS09740 and SG_RS09760

32. 6-methyl-3-oxo-octanoyl-ACPNADP+ oxidoreductase, EC 1.1.1.100
   6-methyl-3-oxo-octanoyl-ACP + H+ + NADPH ⇌ 6-methyl-3-hydroxy-octanoyl-ACP + NADP+  (cytosol)
   Genes: SG_RS09750

33. 6-methyl-3-hydroxy-octanoyl-ACP hydro-lyase, EC 4.2.1.59
   6-methyl-3-hydroxy-octanoyl-ACP → 6-methyl-trans-oct-2-enoyl-ACP + H2O  (cytosol)

34. 6-methyl-trans-oct-2-enoyl-ACPNAD+ oxidoreductase (A-specific), EC 1.3.1.9
   6-methyl-trans-oct-2-enoyl-ACP + H+ + NADH → 6-methyl-octanoyl-ACP + NAD+  (cytosol)
   Genes: SG_RS07180

35. 6-methyl-octanoyl-ACPmalonyl-[acyl-carrier-protein] C-acyltransferase (decarboxylating), EC 2.3.1.41
   6-methyl-octanoyl-ACP + H+ + Malonyl-[acyl-carrier protein] → 8-methyl-3-oxo-decanoyl-ACP + acyl carrier protein + CO2  (cytosol)
   Genes: SG_RS09760 and SG_RS09740

36. 8-methyl-3-oxo-decanoyl-ACPNADP+ oxidoreductase, EC 1.1.1.100
   8-methyl-3-oxo-decanoyl-ACP + H+ + NADPH ⇌ 8-methyl-3-hydroxy-decanoyl-ACP + NADP+  (cytosol)
   Genes: SG_RS09750

37. 8-methyl-3-hydroxy-decanoyl-ACP hydro-lyase, EC 4.2.1.59
   8-methyl-3-hydroxy-decanoyl-ACP → 8-methyl-trans-dec-2-enoyl-ACP + H2O  (cytosol)

38. 8-methyl-trans-dec-2-enoyl-ACPNAD+ oxidoreductase (A-specific), EC 1.3.1.9
   8-methyl-trans-dec-2-enoyl-ACP + H+ + NADH → 8-methyl-decanoyl-ACP + NAD+  (cytosol)
   Genes: SG_RS07180

39. 8-methyl-decanoyl-ACPmalonyl-[acyl-carrier-protein] C-acyltransferase (decarboxylating), EC 2.3.1.41
   8-methyl-decanoyl-ACP + H+ + Malonyl-[acyl-carrier protein] → 10-methyl-3-oxo-dodecanoyl-ACP + acyl carrier protein + CO2  (cytosol)
   Genes: SG_RS09760 and SG_RS09740

40. 10-methyl-3-oxo-dodecanoyl-ACPNADP+ oxidoreductase, EC 1.1.1.100
   10-methyl-3-oxo-dodecanoyl-ACP + H+ + NADPH ⇌ 10-methyl-3-hydroxy-dodecanoyl-ACP + NADP+  (cytosol)
   Genes: SG_RS09750

41. 10-methyl-3-hydroxy-dodecanoyl-ACP hydro-lyase, EC 4.2.1.59
   10-methyl-3-hydroxy-dodecanoyl-ACP → 10-methyl-trans-dodec-2-enoyl-ACP + H2O  (cytosol)

42. 10-methyl-trans-dodec-2-enoyl-ACPNAD+ oxidoreductase (A-specific), EC 1.3.1.9
   10-methyl-trans-dodec-2-enoyl-ACP + H+ + NADH → 10-methyl-dodecanoyl-ACP + NAD+  (cytosol)
   Genes: SG_RS07180

43. 10-methyl-dodecanoyl-ACPmalonyl-[acyl-carrier-protein] C-acyltransferase (decarboxylating), EC 2.3.1.41
   10-methyl-dodecanoyl-ACP + H+ + Malonyl-[acyl-carrier protein] → 12-methyl-3-oxo-tetra-decanoyl-ACP + acyl carrier protein + CO2  (cytosol)
   Genes: SG_RS09760 and SG_RS09740

44. 12-methyl-3-oxo-tetra-decanoyl-ACPNADP+ oxidoreductase, EC 1.1.1.100
   12-methyl-3-oxo-tetra-decanoyl-ACP + H+ + NADPH ⇌ 12-methyl-3-hydroxy-tetra-decanoyl-ACP + NADP+  (cytosol)
   Genes: SG_RS09750

45. 12-methyl-3-hydroxy-tetra-decanoyl-ACP hydro-lyase, EC 4.2.1.59
   12-methyl-3-hydroxy-tetra-decanoyl-ACP → 12-methyl-trans-tetra-dec-2-enoyl-ACP + H2O  (cytosol)

46. 12-methyl-trans-tetra-dec-2-enoyl-ACPNAD+ oxidoreductase (A-specific), EC 1.3.1.9
   12-methyl-trans-tetra-dec-2-enoyl-ACP + H+ + NADH → 12-methyl-tetra-decanoyl-ACP + NAD+  (cytosol)
   Genes: SG_RS07180

47. 12-methyl-tetra-decanoyl-ACPmalonyl-[acyl-carrier-protein] C-acyltransferase (decarboxylating), EC 2.3.1.41
   12-methyl-tetra-decanoyl-ACP + H+ + Malonyl-[acyl-carrier protein] → 14-methyl-3-oxo-hexa-decanoyl-ACP + acyl carrier protein + CO2  (cytosol)
   Genes: SG_RS09760 and SG_RS09740

48. 14-methyl-3-oxo-hexa-decanoyl-ACPNADP+ oxidoreductase, EC 1.1.1.100
   14-methyl-3-oxo-hexa-decanoyl-ACP + H+ + NADPH ⇌ 14-methyl-3-hydroxy-hexa-decanoyl-ACP + NADP+  (cytosol)
   Genes: SG_RS09750

49. 14-methyl-3-hydroxy-hexa-decanoyl-ACP hydro-lyase, EC 4.2.1.59
   14-methyl-3-hydroxy-hexa-decanoyl-ACP → 14-methyl-trans-hexa-dec-2-enoyl-ACP + H2O  (cytosol)

50. 14-methyl-trans-hexa-dec-2-enoyl-ACPNAD+ oxidoreductase (A-specific), EC 1.3.1.9
   14-methyl-trans-hexa-dec-2-enoyl-ACP + H+ + NADH → 14-methyl-hexa-decanoyl-ACP + NAD+  (cytosol)
   Genes: SG_RS07180

51. 10-methyl-trans-undec-2-enoyl-ACPNAD+ oxidoreductase (A-specific), EC 1.3.1.9
   10-methyl-trans-undec-2-enoyl-ACP + H+ + NADH → 10-methyl-undecanoyl-ACP + NAD+  (cytosol)
   Genes: SG_RS07180

52. 10-methyl-undecanoyl-ACPmalonyl-[acyl-carrier-protein] C-acyltransferase (decarboxylating), EC 2.3.1.41
   10-methyl-undecanoyl-ACP + H+ + Malonyl-[acyl-carrier protein] → 12-methyl-3-oxo-tridecanoyl-ACP + acyl carrier protein + CO2  (cytosol)
   Genes: SG_RS09740 and SG_RS09760

53. 12-methyl-3-oxo-tridecanoyl-ACPNADP+ oxidoreductase, EC 1.1.1.100
   12-methyl-3-oxo-tridecanoyl-ACP + H+ + NADPH ⇌ 12-methyl-3-hydroxy-tridecanoyl-ACP + NADP+  (cytosol)
   Genes: SG_RS09750

54. 12-methyl-trans-tridec-2-enoyl-ACPNAD+ oxidoreductase (A-specific), EC 1.3.1.9
   12-methyl-trans-tridec-2-enoyl-ACP + H+ + NADH → 12-methyl-tridecanoyl-ACP + NAD+  (cytosol)
   Genes: SG_RS07180

55. 12-methyl-tridecanoyl-ACPmalonyl-[acyl-carrier-protein] C-acyltransferase (decarboxylating), EC 2.3.1.41
   12-methyl-tridecanoyl-ACP + H+ + Malonyl-[acyl-carrier protein] → 14-methyl-3-oxo-pentadecanoyl-ACP + acyl carrier protein + CO2  (cytosol)
   Genes: SG_RS09760 and SG_RS09740

56. 14-methyl-3-oxo-pentadecanoyl-ACPNADP+ oxidoreductase, EC 1.1.1.100
   14-methyl-3-oxo-pentadecanoyl-ACP + H+ + NADPH ⇌ 14-methyl-3-hydroxy-pentadecanoyl-ACP + NADP+  (cytosol)
   Genes: SG_RS09750

57. 14-methyl-trans-pentadec-2-enoyl-ACPNAD+ oxidoreductase (A-specific), EC 1.3.1.9
   14-methyl-trans-pentadec-2-enoyl-ACP + H+ + NADH → 14-methyl-pentadecanoyl-ACP + NAD+  (cytosol)
   Genes: SG_RS07180

58. 4-methyl-trans-pent-2-enoyl-ACPNAD+ oxidoreductase (A-specific), EC 1.3.1.9
   4-methyl-trans-pent-2-enoyl-ACP + H+ + NADH → 4-methyl-pentanoyl-ACP + NAD+  (cytosol)
   Genes: SG_RS07180

59. 4-methyl-pentanoyl-ACPmalonyl-[acyl-carrier-protein] C-acyltransferase (decarboxylating), EC 2.3.1.41
   4-methyl-pentanoyl-ACP + H+ + Malonyl-[acyl-carrier protein] → 6-methyl-3-oxo-heptanoyl-ACP + acyl carrier protein + CO2  (cytosol)
   Genes: SG_RS09740 and SG_RS09760

60. 6-methyl-3-oxo-heptanoyl-ACPNADP+ oxidoreductase, EC 1.1.1.100
   6-methyl-3-oxo-heptanoyl-ACP + H+ + NADPH ⇌ 6-methyl-3-hydroxy-heptanoyl-ACP + NADP+  (cytosol)
   Genes: SG_RS09750

61. 6-methyl-trans-hept-2-enoyl-ACPNAD+ oxidoreductase (A-specific), EC 1.3.1.9
   6-methyl-trans-hept-2-enoyl-ACP + H+ + NADH → 6-methyl-heptanoyl-ACP + NAD+  (cytosol)
   Genes: SG_RS07180

62. 6-methyl-heptanoyl-ACPmalonyl-[acyl-carrier-protein] C-acyltransferase (decarboxylating), EC 2.3.1.41
   6-methyl-heptanoyl-ACP + H+ + Malonyl-[acyl-carrier protein] → 8-methyl-3-oxo-nonanoyl-ACP + acyl carrier protein + CO2  (cytosol)
   Genes: SG_RS09740 and SG_RS09760

63. 8-methyl-3-oxo-nonanoyl-ACPNADP+ oxidoreductase, EC 1.1.1.100
   8-methyl-3-oxo-nonanoyl-ACP + H+ + NADPH ⇌ 8-methyl-3-hydroxy-nonanoyl-ACP + NADP+  (cytosol)
   Genes: SG_RS09750

64. 8-methyl-trans-non-2-enoyl-ACPNAD+ oxidoreductase (A-specific), EC 1.3.1.9
   8-methyl-trans-non-2-enoyl-ACP + H+ + NADH → 8-methyl-nonanoyl-ACP + NAD+  (cytosol)
   Genes: SG_RS07180

65. 8-methyl-nonanoyl-ACPmalonyl-[acyl-carrier-protein] C-acyltransferase (decarboxylating), EC 2.3.1.41
   8-methyl-nonanoyl-ACP + H+ + Malonyl-[acyl-carrier protein] → 10-methyl-3-oxo-undecanoyl-ACP + acyl carrier protein + CO2  (cytosol)
   Genes: SG_RS09760 and SG_RS09740

66. 10-methyl-3-oxo-undecanoyl-ACPNADP+ oxidoreductase, EC 1.1.1.100
   10-methyl-3-oxo-undecanoyl-ACP + H+ + NADPH ⇌ 10-methyl-3-hydroxy-undecanoyl-ACP + NADP+  (cytosol)
   Genes: SG_RS09750

67. 3-hydroxyacyl-CoA dehydratase (3-hydroxyisobutyryl-CoA), EC 4.2.1.17
   2-Methylprop-2-enoyl-CoA + H2O → (S)-3-Hydroxyisobutyryl-CoA  (cytosol)
   Genes: SG_RS17560 or SG_RS12155

68. 2-Methylprop-2-enoyl-CoA (2-Methylbut-2-enoyl-CoA), EC 4.2.1.17
   2-methylcrotonoyl-CoA(4-) + H2O ⇌ (2S,3S)-3-hydroxy-2-methylbutanoyl-CoA(4-)  (cytosol)
   Genes: SG_RS17560 or SG_RS12155

69. 3-hydroxyacyl-CoA dehydrogenase (2-Methylacetoacetyl-CoA), EC 1.1.1.35
   (2S,3S)-3-hydroxy-2-methylbutanoyl-CoA(4-) + NAD+ ⇌ 2-methylacetoacetyl-CoA(4-) + H+ + NADH  (cytosol)
   Genes: ((SG_RS12155 or SG_RS17560) and unknown gene) or (SG_RS12155 or SG_RS17560)

70. Fatty-Acid- Coenzyme A Ligase (Tetradecanoate), EC 6.2.1.3
   ATP + CoA + tetradecanoate (n-C14:0) → AMP + Diphosphate + Tetradecanoyl-CoA (n-C14:0CoA)  (cytosol)
   Genes: WP_001576028.1 or SG_RS06590

71. C160 Fatty Acid Activation, EC 6.2.1.3
   ATP + CoA + Hexadecanoate (n-C16:0) → AMP + Palmitoyl-CoA (n-C16:0CoA) + Diphosphate  (cytosol)
   Genes: WP_001576028.1 or SG_RS06590

72. Fatty-Acid- Coenzyme A Ligase (Hexadecenoate)
   ATP + CoA + Hexadecenoate (n-C16:1) ⇌ AMP + Hexadecenoyl-CoA (n-C16:1CoA) + Diphosphate  (cytosol)
   Genes: WP_001576028.1 or SG_RS06590

73. C180 Fatty Acid Activation, EC 6.2.1.3
   ATP + CoA + octadecanoate (n-C18:0) → AMP + Diphosphate + Stearoyl-CoA (n-C18:0CoA)  (cytosol)
   Genes: WP_001576028.1 or SG_RS06590

74. C181 Fatty Acid Activation, EC 6.2.1.3
   ATP + CoA + octadecenoate (n-C18:1) → AMP + Octadecenoyl-CoA (n-C18:1CoA) + Diphosphate  (cytosol)
   Genes: SG_RS06590 or WP_001576028.1

75. fatty-acid--CoA ligase (ANTEISO15), EC 6.2.1.3
   ATP + CoA + Fatty acid (Anteiso-C15:0) ⇌ fa4coa,Anteiso-C15:0 CoA Anteisopentadecanoyl-CoA + AMP + Diphosphate  (cytosol)
   Genes: WP_001576028.1 or SG_RS06590

76. fatty-acid--CoA ligase (ANTEISO17), EC 6.2.1.3
   ATP + CoA + Fatty acid (Anteiso-C17:0) ⇌ fa12coa,Anteiso-C17:0 CoA Anteisoheptadecanoyl-CoA + AMP + Diphosphate  (cytosol)
   Genes: SG_RS06590 or WP_001576028.1

77. fatty-acid--CoA ligase (ISO14), EC 6.2.1.3
   ATP + CoA + Fatty acid (Iso-C14:0) ⇌ AMP + fa1coa,Iso-C14:0 CoA Isotetradecanoyl-CoA + Diphosphate  (cytosol)
   Genes: SG_RS06590 or WP_001576028.1

78. fatty-acid--CoA ligase (ISO15), EC 6.2.1.3
   ATP + CoA + Fatty acid (Iso-C15:0) ⇌ AMP + fa3coa,Iso-C15:0 CoA Isopentadecanoyl-CoA + Diphosphate  (cytosol)
   Genes: WP_001576028.1 or SG_RS06590

79. fatty-acid--CoA ligase (ISO16), EC 6.2.1.3
   ATP + CoA + Fatty acid (iso-C16:0) ⇌ AMP + fa6coa,Iso-C16:0 CoA Isohexadecanoyl-CoA + Diphosphate  (cytosol)
   Genes: WP_001576028.1 or SG_RS06590

80. fatty-acid--CoA ligase (ISO17), EC 6.2.1.3
   ATP + CoA + Fatty acid (Iso-C17:0) ⇌ AMP + fa11coa, Iso-C17:0 CoA Isoheptadecanoyl-CoA + Diphosphate  (cytosol)
   Genes: WP_001576028.1 or SG_RS06590

81. 3-hydroxyacyl-CoA dehydrogenase (acetoacetyl-CoA), EC 1.1.1.35
   Acetoacetyl-CoA + H+ + NADH ⇌ (S)-3-hydroxybutanoyl-CoA(4-) + NAD+  (cytosol)
   Genes: ((SG_RS17560 or SG_RS12155) and unknown gene) or (SG_RS17560 or SG_RS12155)

82. 3-hydroxyacyl-CoA dehydratase (3-hydroxybutanoyl-CoA), EC 4.2.1.17
   (S)-3-hydroxybutanoyl-CoA(4-) ⇌ crotonoyl-CoA(4-) + H2O  (cytosol)
   Genes: SG_RS17560 or SG_RS12155

83. 3-hydroxyacyl-CoA dehydrogenase (3-oxohexanoyl-CoA), EC 1.1.1.35
   3-Oxohexanoyl-CoA + H+ + NADH ⇌ (S)-3-Hydroxyhexanoyl-CoA + NAD+  (cytosol)
   Genes: (unknown gene and (SG_RS12155 or SG_RS17560)) or (SG_RS12155 or SG_RS17560)

84. 3-hydroxyacyl-CoA dehydrogenase (3-oxooctanoyl-CoA), EC 1.1.1.35
   3-Oxooctanoyl-CoA + H+ + NADH ⇌ (S)-3-Hydroxyoctanoyl-CoA + NAD+  (cytosol)
   Genes: ((SG_RS17560 or SG_RS12155) and unknown gene) or (SG_RS12155 or SG_RS17560)

85. 3-hydroxyacyl-CoA dehydratase (3-hydroxyoctanoyl-CoA), EC 4.2.1.17
   (S)-3-Hydroxyoctanoyl-CoA ⇌ H2O + trans-Oct-2-enoyl-CoA  (cytosol)
   Genes: SG_RS12155 or SG_RS17560

86. 3-hydroxyacyl-CoA dehydrogenase (3-oxodecanoyl-CoA), EC 1.1.1.35
   3-Oxodecanoyl-CoA + H+ + NADH ⇌ (S)-3-Hydroxydecanoyl-CoA + NAD+  (cytosol)
   Genes: (unknown gene and (SG_RS12155 or SG_RS17560)) or (SG_RS12155 or SG_RS17560)

87. 3-hydroxyacyl-CoA dehydratase (3-hydroxydecanoyl-CoA), EC 4.2.1.17
   (S)-3-Hydroxydecanoyl-CoA ⇌ trans-Dec-2-enoyl-CoA + H2O  (cytosol)
   Genes: SG_RS17560 or SG_RS12155

88. 3-hydroxyacyl-CoA dehydrogenase (3-oxododecanoyl-CoA), EC 1.1.1.35
   3-Oxododecanoyl-CoA + H+ + NADH ⇌ (S)-3-Hydroxydodecanoyl-CoA + NAD+  (cytosol)
   Genes: (unknown gene and (SG_RS17560 or SG_RS12155)) or (SG_RS12155 or SG_RS17560)

89. 3-hydroxyacyl-CoA dehydratase (3-hydroxydodecanoyl-CoA), EC 4.2.1.17
   (S)-3-Hydroxydodecanoyl-CoA ⇌ trans-Dodec-2-enoyl-CoA + H2O  (cytosol)
   Genes: SG_RS12155 or SG_RS17560

90. 3-hydroxyacyl-CoA dehydrogenase (3-oxotetradecanoyl-CoA), EC 1.1.1.35
   3-Oxotetradecanoyl-CoA + H+ + NADH ⇌ (S)-3-Hydroxytetradecanoyl-CoA + NAD+  (cytosol)
   Genes: (unknown gene and (SG_RS12155 or SG_RS17560)) or (SG_RS12155 or SG_RS17560)

91. 3-hydroxyacyl-CoA dehydratase (3-hydroxytetradecanoyl-CoA), EC 4.2.1.17
   (S)-3-Hydroxytetradecanoyl-CoA ⇌ H2O + trans-Tetradec-2-enoyl-CoA  (cytosol)
   Genes: SG_RS17560 or SG_RS12155

92. 3-hydroxyacyl-CoA dehydrogenase (3-oxohexadecanoyl-CoA), EC 1.1.1.35
   3-oxopalmitoyl-CoA(4-) + H+ + NADH ⇌ (S)-3-Hydroxyhexadecanoyl-CoA + NAD+  (cytosol)
   Genes: (unknown gene and (SG_RS12155 or SG_RS17560)) or (SG_RS12155 or SG_RS17560)

93. 3-hydroxyacyl-CoA dehydratase (3-hydroxyhexadecanoyl-CoA), EC 4.2.1.17
   (S)-3-Hydroxyhexadecanoyl-CoA ⇌ H2O + trans-Hexadec-2-enoyl-CoA  (cytosol)
   Genes: SG_RS17560 or SG_RS12155

94. 3-hydroxyadipyl-CoA dehydrogenase (NADH), EC 1.1.1.35
   (3S)-3-Hydroxyadipyl-CoA + NAD+ → H+ + NADH + 3-Oxoadipyl-CoA  (cytosol)
   Genes: (unknown gene and (SG_RS12155 or SG_RS17560)) or (SG_RS12155 or SG_RS17560)

95. beta-ketoacyl-ACP synthase, EC 2.3.1.41
   Acetyl-ACP + H+ + Malonyl-[acyl-carrier protein] → acyl carrier protein + Acetoacetyl-ACP + CO2  (cytosol)
   Genes: (SG_RS09740 and SG_RS09760) or SG_RS12105

96. 3-oxoacyl-[acyl-carrier-protein] reductase (n-C4:0), EC 1.1.1.100
   Acetoacetyl-ACP + H+ + NADPH ⇌ (3R)-3-Hydroxyacyl-[acyl-carrier protein] + NADP+  (cytosol)
   Genes: SG_RS09750

97. 3-hydroxyacyl-[acyl-carrier-protein] dehydratase (n-C4:0), EC 4.2.1.59
   (3R)-3-Hydroxyacyl-[acyl-carrier protein] → But-2-enoyl-[acyl-carrier protein] + H2O  (cytosol)

98. enoyl-[acyl-carrier-protein] reductase (NADH) (n-C4:0), EC 1.3.1.9
   But-2-enoyl-[acyl-carrier protein] + H+ + NADH → Butyryl-ACP (n-C4:0ACP) + NAD+  (cytosol)
   Genes: SG_RS07180

99. 3-oxoacyl-[acyl-carrier-protein] synthase (n-C6:0), EC 2.3.1.41
   Butyryl-ACP (n-C4:0ACP) + H+ + Malonyl-[acyl-carrier protein] → 3-Oxohexanoyl-[acyl-carrier protein] + acyl carrier protein + CO2  (cytosol)
   Genes: (SG_RS09760 and SG_RS09740) or SG_RS12105

100. 3-oxoacyl-[acyl-carrier-protein] reductase (n-C6:0), EC 1.1.1.100
   3-Oxohexanoyl-[acyl-carrier protein] + H+ + NADPH ⇌ (R)-3-Hydroxyhexanoyl-[acyl-carrier protein] + NADP+  (cytosol)
   Genes: SG_RS09750

101. 3-hydroxyacyl-[acyl-carrier-protein] dehydratase (n-C6:0), EC 4.2.1.59
   (R)-3-Hydroxyhexanoyl-[acyl-carrier protein] → H2O + trans-Hex-2-enoyl-[acyl-carrier protein]  (cytosol)

102. enoyl-[acyl-carrier-protein] reductase (NADH) (n-C6:0), EC 1.3.1.9
   H+ + NADH + trans-Hex-2-enoyl-[acyl-carrier protein] → Hexanoyl-ACP (n-C6:0ACP) + NAD+  (cytosol)
   Genes: SG_RS07180

103. 3-oxoacyl-[acyl-carrier-protein] synthase (n-C8:0), EC 2.3.1.41
   H+ + Hexanoyl-ACP (n-C6:0ACP) + Malonyl-[acyl-carrier protein] → 3-Oxooctanoyl-[acyl-carrier protein] + acyl carrier protein + CO2  (cytosol)
   Genes: (SG_RS09760 and SG_RS09740) or SG_RS12105

104. 3-oxoacyl-[acyl-carrier-protein] reductase (n-C8:0), EC 1.1.1.100
   3-Oxooctanoyl-[acyl-carrier protein] + H+ + NADPH ⇌ (R)-3-Hydroxyoctanoyl-[acyl-carrier protein] + NADP+  (cytosol)
   Genes: SG_RS09750

105. 3-hydroxyacyl-[acyl-carrier-protein] dehydratase (n-C8:0), EC 4.2.1.59
   (R)-3-Hydroxyoctanoyl-[acyl-carrier protein] → H2O + trans-Oct-2-enoyl-[acyl-carrier protein]  (cytosol)

106. enoyl-[acyl-carrier-protein] reductase (NADH) (n-C8:0), EC 1.3.1.9
   H+ + NADH + trans-Oct-2-enoyl-[acyl-carrier protein] → NAD+ + Octanoyl-ACP (n-C8:0ACP)  (cytosol)
   Genes: SG_RS07180

107. 3-oxoacyl-[acyl-carrier-protein] synthase (n-C10:0), EC 2.3.1.41
   H+ + Malonyl-[acyl-carrier protein] + Octanoyl-ACP (n-C8:0ACP) → 3-Oxodecanoyl-[acyl-carrier protein] + acyl carrier protein + CO2  (cytosol)
   Genes: (SG_RS09760 and SG_RS09740) or SG_RS12105

108. 3-oxoacyl-[acyl-carrier-protein] reductase (n-C10:0), EC 1.1.1.100
   3-Oxodecanoyl-[acyl-carrier protein] + H+ + NADPH ⇌ (R)-3-Hydroxydecanoyl-[acyl-carrier protein] + NADP+  (cytosol)
   Genes: SG_RS09750

109. 3-hydroxyacyl-[acyl-carrier-protein] dehydratase (n-C10:0), EC 4.2.1.59
   (R)-3-Hydroxydecanoyl-[acyl-carrier protein] → H2O + trans-Dec-2-enoyl-[acyl-carrier protein]  (cytosol)

110. enoyl-[acyl-carrier-protein] reductase (NADH) (n-C10:0), EC 1.3.1.9
   H+ + NADH + trans-Dec-2-enoyl-[acyl-carrier protein] → Decanoyl-ACP (n-C10:0ACP) + NAD+  (cytosol)
   Genes: SG_RS07180

111. 3-oxoacyl-[acyl-carrier-protein] synthase (n-C12:0), EC 2.3.1.41
   Decanoyl-ACP (n-C10:0ACP) + H+ + Malonyl-[acyl-carrier protein] → 3-Oxododecanoyl-[acyl-carrier protein] + acyl carrier protein + CO2  (cytosol)
   Genes: (SG_RS09740 and SG_RS09760) or SG_RS12105

112. 3-oxoacyl-[acyl-carrier-protein] reductase (n-C12:0), EC 1.1.1.100
   3-Oxododecanoyl-[acyl-carrier protein] + H+ + NADPH ⇌ (R)-3-Hydroxydodecanoyl-[acyl-carrier protein] + NADP+  (cytosol)
   Genes: SG_RS09750

113. 3-hydroxyacyl-[acyl-carrier-protein] dehydratase (n-C12:0), EC 4.2.1.59
   (R)-3-Hydroxydodecanoyl-[acyl-carrier protein] → H2O + trans-Dodec-2-enoyl-[acyl-carrier protein]  (cytosol)

114. enoyl-[acyl-carrier-protein] reductase (NADH) (n-C12:0), EC 1.3.1.9
   H+ + NADH + trans-Dodec-2-enoyl-[acyl-carrier protein] → Dodecanoyl-ACP (n-C12:0ACP) + NAD+  (cytosol)
   Genes: SG_RS07180

115. 3-oxoacyl-[acyl-carrier-protein] synthase (n-C14:0), EC 2.3.1.41
   Dodecanoyl-ACP (n-C12:0ACP) + H+ + Malonyl-[acyl-carrier protein] → 3-Oxotetradecanoyl-[acyl-carrier protein] + acyl carrier protein + CO2  (cytosol)
   Genes: (SG_RS09740 and SG_RS09760) or SG_RS12105

116. 3-oxoacyl-[acyl-carrier-protein] reductase (n-C14:0), EC 1.1.1.100
   3-Oxotetradecanoyl-[acyl-carrier protein] + H+ + NADPH ⇌ (R)-3-Hydroxytetradecanoyl-[acyl-carrier protein] + NADP+  (cytosol)
   Genes: SG_RS09750

117. 3-hydroxyacyl-[acyl-carrier-protein] dehydratase (n-C14:0), EC 4.2.1.59
   (R)-3-Hydroxytetradecanoyl-[acyl-carrier protein] → H2O + trans-Tetradec-2-enoyl-[acyl-carrier protein]  (cytosol)

118. enoyl-[acyl-carrier-protein] reductase (NADH) (n-C14:0), EC 1.3.1.9
   H+ + NADH + trans-Tetradec-2-enoyl-[acyl-carrier protein] → Myristoyl-ACP (n-C14:0ACP) + NAD+  (cytosol)
   Genes: SG_RS07180

119. 3-oxoacyl-[acyl-carrier-protein] synthase (n-C16:0), EC 2.3.1.41
   H+ + Malonyl-[acyl-carrier protein] + Myristoyl-ACP (n-C14:0ACP) → 3-Oxohexadecanoyl-[acyl-carrier protein] + acyl carrier protein + CO2  (cytosol)
   Genes: (SG_RS09740 and SG_RS09760) or SG_RS12105

120. 3-oxoacyl-[acyl-carrier-protein] reductase (n-C16:0), EC 1.1.1.100
   3-Oxohexadecanoyl-[acyl-carrier protein] + H+ + NADPH ⇌ R-3-hydroxypalmitoyl-[acyl-carrier protein] + NADP+  (cytosol)
   Genes: SG_RS09750

121. 3-hydroxyacyl-[acyl-carrier-protein] dehydratase (n-C16:0), EC 4.2.1.59
   R-3-hydroxypalmitoyl-[acyl-carrier protein] → H2O + trans-Hexadec-2-enoyl-[acyl-carrier protein]  (cytosol)

122. enoyl-[acyl-carrier-protein] reductase (NADH) (n-C16:0), EC 1.3.1.9
   H+ + NADH + trans-Hexadec-2-enoyl-[acyl-carrier protein] → NAD+ + Palmitoyl-ACP (n-C16:0ACP)  (cytosol)
   Genes: SG_RS07180

123. 3-oxoacyl-[acyl-carrier-protein] synthase (n-C18:0), EC 2.3.1.41
   H+ + Malonyl-[acyl-carrier protein] + Palmitoyl-ACP (n-C16:0ACP) → 3-Oxooctadecanoyl-[acyl-carrier protein] + acyl carrier protein + CO2  (cytosol)
   Genes: SG_RS09740 and SG_RS09760

124. 3-oxoacyl-[acyl-carrier-protein] reductase (n-C18:0), EC 1.1.1.100
   3-Oxooctadecanoyl-[acyl-carrier protein] + H+ + NADPH ⇌ (R)-3-Hydroxyoctadecanoyl-[acyl-carrier protein] + NADP+  (cytosol)
   Genes: SG_RS09750

125. 3-hydroxyacyl-[acyl-carrier-protein] dehydratase (n-C18:0), EC 4.2.1.59
   (R)-3-Hydroxyoctadecanoyl-[acyl-carrier protein] → H2O + trans-octadec-2-enoyl-[acyl-carrier protein]  (cytosol)

126. enoyl-[acyl-carrier-protein] reductase (NADH) (n-C18:0), EC 1.3.1.9
   H+ + NADH + trans-octadec-2-enoyl-[acyl-carrier protein] → NAD+ + Octadecanoyl-ACP (n-C18:0ACP)  (cytosol)
   Genes: SG_RS07180

127. Palmitoyl Coenzyme A Hydrolase
   docosanoylcoa + H2O ⇌ CoA + Behenic acid + H+  (cytosol)
   Genes: WP_000425484.1 or SG_RS11225

128. Palmitoyl Coenzyme A Hydrolase, EC 3.1.2.2
   H2O + tetracosanoyl-CoA (n-C24:0CoA) ⇌ CoA + H+ + lignocerate  (cytosol)
   Genes: SG_RS11225 or WP_000425484.1

129. RE3237
   H2O + nervonyl coenzyme A ⇌ CoA + H+ + nervonate  (cytosol)
   Genes: WP_000425484.1 or SG_RS11225

130. RE3238
   11-cis-eicosenoyl-CoA + H2O ⇌ Eicosenoic acid + CoA + H+  (cytosol)
   Genes: WP_000425484.1 or SG_RS11225

131. RE3239
   cis-13-docosenoyl-CoA + H2O ⇌ CoA + docosenoic acid (C22:1) + H+  (cytosol)
   Genes: SG_RS11225 or WP_000425484.1

Subsystem: Fatty acid synthesis